Pathway: Virion - Bacteriophage lambda - Escherichia coli K-12 MG1655
KEGG pathway eco03258
Organism: Escherichia coli K-12 MG1655 (Prokaryotes > Bacteria > Enterobacteria > Escherichia)
Class: Genetic Information Processing > Information processing in viruses

## Genes
  nohD (b0560): putative DNA-packaging protein NohD [K22014]
  nohA (b1548): putative prophage DNA-packaging protein NohA [K22014]
  tfaQ (b1546): putative tail fiber assembly protein TfaQ [K26980]
